Mismatch repair - Candidatus Nitrosopumilus sp. SW
KEGG pathway niw03430
Organism: Candidatus Nitrosopumilus sp. SW (Prokaryotes > Archaea > Nitrososphaerota > Nitrosopumilus)
Genes are placed on KEGG's reference pathway by orthology. The organism may not use every step.
Class: Genetic Information Processing > Replication and repair

Genes
  Nisw_06370: DHH family phosphoesterase [K07462; EC 3.1.-.-]
  Nisw_06440: DNA adenine methylase [K06223; EC 2.1.1.72]
  pcn (Nisw_05245): proliferating cell nuclear antigen (pcna) [K04802]
  Nisw_08310: ATP-dependent DNA ligase [K10747; EC 6.5.1.1, 6.5.1.6, 6.5.1.7]
